# Cardiolipin Biosynthesis CL(8:0/14:0/a-21:0/25:0) (SMP0674530)

Organism: Rattus norvegicus
Category: Metabolite Pathway / Metabolic
Propagated by homology from SMP0230360

## Summary
Cardiolipin (CL) is an important component of the inner mitochondrial membrane where it constitutes about 20% of the total lipid composition. It is essential for the optimal function of numerous enzymes that are involved in mitochondrial energy metabolism (Wikipedia). Cardiolipin biosynthesis occurs mainly in the mitochondria, but there also exists an alternative synthesis route for CDP-diacylglycerol that takes place in the endoplasmic reticulum. This second route may supplement this pathway. All membrane-localized enzymes are coloured dark green in the image. First, dihydroxyacetone phosphate (or glycerone phosphate) from glycolysis is used by the cytosolic enzyme glycerol-3-phosphate dehydrogenase [NAD(+)] to synthesize sn-glycerol 3-phosphate. Second, the mitochondrial outer membrane enzyme glycerol-3-phosphate acyltransferase esterifies an acyl-group to the sn-1 position of sn-glycerol 3-phosphate to form 1-acyl-sn-glycerol 3-phosphate (lysophosphatidic acid or LPA). Third, the enzyme 1-acyl-sn-glycerol-3-phosphate acyltransferase converts LPA into phosphatidic acid (PA or 1,2-diacyl-sn-glycerol 3-phosphate) by esterifying an acyl-group to the sn-2 position of the glycerol backbone. PA is then transferred to the inner mitochondrial membrane to continue cardiolipin synthesis. Fourth, magnesium-dependent phosphatidate cytidylyltransferase catalyzes the conversion of PA into CDP-diacylglycerol. Fifth, CDP-diacylglycerol--glycerol-3-phosphate 3-phosphatidyltransferase synthesizes phosphatidylglycerophosphate (PGP). Sixth, phosphatidylglycerophosphatase and protein-tyrosine phosphatase dephosphorylates PGP to form phosphatidylglycerol (PG). Last, cardiolipin synthase catalyzes the synthesis of cardiolipin by transferring a phosphatidyl group from a second CDP-diacylglycerol to PG. It requires a divalent metal cation cofactor.

## References
PMID 15057822, PMID 22673903, PMID 15489334, PMID 15632090